Secondary transporters in an organism or community that the file does not name
Subsystem of SRR9205640.asm1 (Gibbons-Lab/2021_microbiome_course_data), a genome-scale metabolic model of an organism or community that the file does not name. It holds 7 reactions and 7 genes.
The model file names no subsystems; reactions are grouped by the subsystem or pathway that their identifiers have in BiGG, VMH, KEGG or MetaCyc, so a group may be only a fragment of its pathway.

1. ABG4t2
   4-aminobenzoate-glutamate [extracellular space] + H+ [extracellular space] => 4-aminobenzoate-glutamate [cytosol] + H+ [cytosol]
   Genes: k141_4_528 or k141_55_90

2. CAt6
   Calcium [cytosol] + Sodium [extracellular space] <=> Calcium [extracellular space] + Sodium [cytosol]
   Genes: k141_10_80

3. Chorismate transport inout via proton symport
   Chorismate [extracellular space] + H+ [extracellular space] => Chorismate [cytosol] + H+ [cytosol]

4. GALt2_3
   Beta D-Galactose [extracellular space] + H+ [extracellular space] => Beta D-Galactose [cytosol] + H+ [cytosol]

5. NAt6
   H+ [extracellular space] + Sodium [extracellular space] => H+ [cytosol] + Sodium [cytosol]
   Genes: k141_16_172 or k141_4_444

6. D sorbitol transport in via proton symport
   H+ [extracellular space] + D-Sorbitol [extracellular space] => H+ [cytosol] + D-Sorbitol [cytosol]
   Genes: k141_61_42

7. Major Facilitator(MFS) TCDB:2.A.1.14.6
   Sodium [extracellular space] + Phosphate [extracellular space] => Sodium [cytosol] + Phosphate [cytosol]
   Genes: k141_2_18